One subsystem of Roseibacterium-elongatum (paromita98/RECONSTRUCTION-OF-GENOME-SCALE-METABOLIC-MODEL), a genome-scale metabolic model of Roseicyclus elongatus: 8 reactions and 2 genes.

1. glutathione gamma-glutamylaminopeptidase, EC 3.4.19.13
   H2O + GSH → L-Glutamate + Cys-Gly  (cytosol)

2. L-Cysteine hydrogen-sulfide-lyase (deaminating; pyruvate-forming), EC 4.4.1.1, 4.2.1.15
   H2O + L-Cysteine → H+ + Pyruvate + NH3 + H2S  (cytosol)
   Genes: NZ_CP004372_1_2791937_2793049 or NZ_CP004372_1_3194951_3193794

3. L-Cystine L-Cysteine-lyase (deaminating), EC 4.4.1.1, 4.2.1.15
   H2O + L-Cystine ⇌ Pyruvate + NH3 + Thiocysteine  (cytosol)
   Genes: NZ_CP004372_1_2791937_2793049 or NZ_CP004372_1_3194951_3193794

4. Cystathionine L-homocysteine-lyase (deaminating), EC 4.4.1.13, 4.4.1.6, 4.4.1.8
   H2O + Cystathionine → Pyruvate + NH3 + Homocysteine  (cytosol)

5. Selenocystathionine L-homocysteine-lyase (deaminating), EC 4.4.1.13, 4.4.1.6, 4.4.1.8
   H2O + Selenocystathionine → Pyruvate + NH3 + Selenohomocysteine  (cytosol)

6. S-Alkyl-L-cysteine alkylthiol-lyase (deaminating), EC 4.4.1.13, 4.4.1.6, 4.4.1.8
   H2O + H+ + S-Alkyl-L-cysteine → Pyruvate + NH3 + Alkyl thiol  (cytosol)

7. RS-CH2-CH(NH3+)COO- thiol-lyase (deaminating), EC 4.4.1.13, 4.4.1.6, 4.4.1.8
   H2O + H+ + S-Aryl-L-cysteine → Pyruvate + NH3 + RSH  (cytosol)

8. L-cystathionine L-homocysteine-lyase (deaminating; pyruvate-forming), EC 4.4.1.13, 4.4.1.6, 4.4.1.8
   H2O + (2R)-2-azaniumyl-4-{[(2R)-2-azaniumyl-2-carboxylatoethyl]sulfanyl}butanoate → Pyruvate + NH3 + Homocysteine  (cytosol)

Subsystem: felinine and 3-methyl-3-sulfanylbutan-1-ol biosynthesis